Lipopolysaccharide biosynthesis in Acinetobacter baumannii AB5256
Subsystem of AGORA2 Acinetobacter baumannii AB5256, a genome-scale metabolic model of Acinetobacter baumannii AB5256, version 2.01. It holds 30 reactions and 12 genes.

reaction | equation | compartment | EC | gene rule | PMID
3-deoxy-D-manno-octulosonic-acid 8-phosphate synthease, reversible | D-Arabinose 5-phosphate + H2O + Phosphoenolpyruvate <=> 3-Deoxy-D-manno-octulosonate 8-phosphate + phosphate | cytosol | 2.5.1.55 | H022_RS0114660 | -
3-deoxy-manno-octulosonate-8-phosphatase | H2O + 3-Deoxy-D-manno-octulosonate 8-phosphate => 3-Deoxy-D-manno-2-octulosonate + phosphate | cytosol | 3.1.3.45 | H022_RS0114215 | -
3-deoxy-manno-octulosonate cytidylyltransferase | CTP + 3-Deoxy-D-manno-2-octulosonate => CMP-3-deoxy-D-manno-octulosonate + Diphosphate | cytosol | 2.7.7.38 | H022_RS0112285 | -
3-deoxy-D-manno-octulosonic acid transferase | CMP-3-deoxy-D-manno-octulosonate + KDO-lipid IV(A) <=> CMP + H+ + KDO(2)-lipid IV(A) | cytosol | 2.4.99.13 | - | -
Endotoxin Synthesis (lauroyl transferase) | Dodecanoyl-ACP (n-C12:0ACP) + KDO(2)-lipid IV(A) => acyl carrier protein + KDO(2)-lipid IV(A) with laurate | cytosol | 2.3.1.- | H022_RS0114120 or H022_RS0118610 or H022_RS0106090 | -
Endotoxin Synthesis (myristoyl transferase) | KDO(2)-lipid IV(A) with laurate + Myristoyl-ACP (n-C14:0ACP) => acyl carrier protein + KDO(2)-lipid (A) | cytosol | 2.3.1.- | - | -
heptosyltransferase I (LPS core synthesis) | ADP-L-glycero-D-manno-heptose + KDO(2)-lipid (A) => ADP + H+ + heptosyl-kdo2-lipidA | cytosol | 2.4.1.- | - | -
heptosyltransferase II (LPS core synthesis) | ADP-L-glycero-D-manno-heptose + heptosyl-kdo2-lipidA => ADP + H+ + heptosyl-heptosyl-kdo2-lipidA | cytosol | 2.4.1.- | - | -
LPS heptose kinase I (LPS core synthesis) | ATP + heptosyl-heptosyl-kdo2-lipidA => ADP + H+ + phospho-heptosyl-heptosyl-kdo2-lipidA | cytosol | 2.7.1.166 | - | -
heptosyltransferase III (LPS core synthesis) | ADP-L-glycero-D-manno-heptose + phospho-heptosyl-heptosyl-kdo2-lipidA => ADP + H+ + heptosyl-phospho-heptosyl-heptosyl-kdo2-lipidA | cytosol | 2.4.1.- | - | -
LPS heptose kinase II (LPS core synthesis) | ATP + heptosyl-phospho-heptosyl-heptosyl-kdo2-lipidA => ADP + H+ + phospho-heptosyl-phospho-heptosyl-heptosyl-kdo2-lipidA | cytosol | 2.7.1.167 | - | -
3-deoxy-D-manno-octulosonic acid transferase III (LPS core biosynthesis) | CMP-3-deoxy-D-manno-octulosonate + phospho-heptosyl-phospho-heptosyl-heptosyl-kdo2-lipidA => CMP + H+ + kdo-phospho-heptosyl-phospho-heptosyl-heptosyl-kdo2-lipidA | cytosol | 2.4.99.12 | - | -
rhamnosyltransferase I (LPS core biosynthesis) | dTDP-L-rhamnose + kdo-phospho-heptosyl-phospho-heptosyl-heptosyl-kdo2-lipidA => dTDP + H+ + inner core oligosaccharide lipid A (E coli) | cytosol | 2.4.1.- | - | -
glucosyltransferase I (LPS core synthesis) | inner core oligosaccharide lipid A (E coli) + UDPglucose => glucosyl-inner core oligosaccharide lipid A + H+ + UDP | cytosol | 2.4.1.- | - | -
galactosyltransferase I (LPS core synthesis) | glucosyl-inner core oligosaccharide lipid A + UDPglucose => galactosyl-glucosyl-inner core oligosaccharide lipid A + H+ + UDP | cytosol | 2.4.1.- | - | -
glucosyltransferase II (LPS core synthesis) | galactosyl-glucosyl-inner core oligosaccharide lipid A + UDPglucose => glucosyl-galactosyl-glucosyl-inner core oligosaccharide lipid A + H+ + UDP | cytosol | 2.4.1.- | - | -
glucosyltransferase III (LPS core synthesis) | glucosyl-galactosyl-glucosyl-inner core oligosaccharide lipid A + UDPglucose => glucosyl-glucosyl-galactosyl-glucosyl-inner core oligosaccharide lipid A + H+ + UDP | cytosol | 2.4.1.- | - | -
heptosyltransferase IV (LPS core synthesis) | ADP-L-glycero-D-manno-heptose + glucosyl-glucosyl-galactosyl-glucosyl-inner core oligosaccharide lipid A => ADP + core oligosaccharide lipid A + H+ | cytosol | 2.4.1.56 | - | -
3-deoxy-D-manno-octulosonic acid transferase | CMP-3-deoxy-D-manno-octulosonate + 2,3,23-Tetrakis(beta-hydroxymyristoyl)-D-glucosaminyl-1,6-beta-D-glucosamine 1,4-bisphosphate => CMP + H+ + KDO-lipid IV(A) | cytosol | 2.4.99.12 | - | -
sedoheptulose 7-phosphate isomerase (reversible) | Sedoheptulose 7-phosphate <=> D-Glycero-D-manno-heptose 7-phosphate | cytosol | 5.3.1.- | - | -
D-glycero-D-manno-heptose 7-phosphate kinase | ATP + D-Glycero-D-manno-heptose 7-phosphate => ADP + D-Glycero-D-manno-heptose 1,7-bisphosphate + H+ | cytosol | 2.7.1.167, 2.7.7.70 | - | -
D-glycero-D-manno-heptose 1,7-bisphosphate phosphatase | D-Glycero-D-manno-heptose 1,7-bisphosphate + H2O => D-Glycero-D-manno-heptose 1-phosphate + phosphate | cytosol | 3.1.3.82, 3.1.3.83 | - | -
D-glycero-D-manno-hepose 1-phosphate adenyltransferase | ATP + D-Glycero-D-manno-heptose 1-phosphate + H+ => ADP-D-glycero-D-manno-heptose + Diphosphate | cytosol | 2.7.1.167, 2.7.7.70 | - | -
ADP-D-glycero-D-manno-heptose epimerase | ADP-D-glycero-D-manno-heptose => ADP-L-glycero-D-manno-heptose | cytosol | 5.1.3.20 | - | -
dTDP-4-dehydrorhamnose reductase, reversible | dTDP-4-dehydro-6-deoxy-L-mannose(2-) + H+ + NADPH <=> dTDP-L-rhamnose + NADP+ | cytosol | 1.1.1.133 | H022_RS0103090 | -
UDP-3-O-acetylglucosamine deacetylase | H2O + UDP-3-O-(3-hydroxytetradecanoyl)-N-acetylglucosamine => Acetate + UDP-3-O-(3-hydroxytetradecanoyl)-D-glucosamine | cytosol | 3.5.1.108 | H022_RS0102220 | -
UDP-3-O-(3-hydroxymyristoyl)glucosamine acyltransferase | (R)-3-Hydroxytetradecanoyl-[acyl-carrier protein] + UDP-3-O-(3-hydroxytetradecanoyl)-D-glucosamine => acyl carrier protein + H+ + UDP-2,3-bis(3-hydroxytetradecanoyl)glucosamine | cytosol | 2.3.1.191 | H022_RS0115050 | -
Lipid A disaccaride synthase | 2,3-Bis(3-hydroxytetradecanoyl)-beta-D-glucosaminyl 1-phosphate + UDP-2,3-bis(3-hydroxytetradecanoyl)glucosamine => H+ + Lipid A Disaccharide + UDP | cytosol | 2.4.1.182 | H022_RS0111805 | -
Tetraacyldisaccharide 4kinase | ATP + Lipid A Disaccharide => ADP + H+ + 2,3,23-Tetrakis(beta-hydroxymyristoyl)-D-glucosaminyl-1,6-beta-D-glucosamine 1,4-bisphosphate | cytosol | 2.7.1.130 | H022_RS0112290 | -
UDP-sugar hydrolase | H2O + UDP-2,3-bis(3-hydroxytetradecanoyl)glucosamine => 2 H+ + 2,3-Bis(3-hydroxytetradecanoyl)-beta-D-glucosaminyl 1-phosphate + UMP | cytosol | 3.6.1.45 | H022_RS0116155 | -